bin71.mdl (vicru93/Community-scale-metabolic-modelling-in-AD): molybdenum cofactor biosynthesis
Organism: an organism or community that the file does not name
4 reactions and 8 genes.
The model file names no subsystems; reactions are grouped by the subsystem or pathway that their identifiers have in BiGG, VMH, KEGG or MetaCyc, so a group may be only a fragment of its pathway.

1. ATP phosphohydrolase (molybdate-importing), EC 3.6.3.29
   H2O [cytosol] + ATP [cytosol] + Molybdate [extracellular space] → ADP [cytosol] + Phosphate [cytosol] + H+ [cytosol] + Molybdate [cytosol]
   Genes: bin71_SPAdes_re-assembly_contigs.fa_assembly.RAST.CDS.2310 and bin71_SPAdes_re-assembly_contigs.fa_assembly.RAST.CDS.2310_mRNA

2. adenylyl-molybdopterin:molybdate molybdate transferase (AMP-forming), EC 2.10.1.1
   H+ + Molybdate + 5'-O-{[({[(5aR,8R,9aR)-2-amino-4-oxo-6-sulfanyl-7-sulfido-3,5,5a,8,9a,10-hexahydro-4H-pyrano[3,2-g]pteridin-8-yl]methoxy}phosphinato)oxy]phosphinato}adenosine → H2O + AMP + Mo-molybdopterin  (cytosol)
   Genes: bin71_SPAdes_re-assembly_contigs.fa_assembly.RAST.CDS.1519 and bin71_SPAdes_re-assembly_contigs.fa_assembly.RAST.CDS.1519_mRNA

3. [c0], EC 4.6.1.17
   H2O + (8S)-3',8-cyclo-7,8-dihydroguanosine 5'-triphosphate ⇌ PPi + 8-amino-2,12,12-trihydroxy-4,4a,5a,6,9,10,11,11a,12,12a-decahydro-[1,3,2]dioxaphosphinino[4',5':5,6]pyrano[3,2-g]pteridine 2-oxide  (cytosol)
   Genes: bin71_SPAdes_re-assembly_contigs.fa_assembly.RAST.CDS.1522_mRNA and bin71_SPAdes_re-assembly_contigs.fa_assembly.RAST.CDS.1522

4. ATP:molybdopterin adenylyltransferase, EC 2.7.7.75
   ATP + Molybdopterin ⇌ PPi + 5'-O-{[({[(5aR,8R,9aR)-2-amino-4-oxo-6-sulfanyl-7-sulfido-3,5,5a,8,9a,10-hexahydro-4H-pyrano[3,2-g]pteridin-8-yl]methoxy}phosphinato)oxy]phosphinato}adenosine  (cytosol)
   Genes: bin71_SPAdes_re-assembly_contigs.fa_assembly.RAST.CDS.1520 and bin71_SPAdes_re-assembly_contigs.fa_assembly.RAST.CDS.1520_mRNA

Genes: bin71_SPAdes_re-assembly_contigs.fa_assembly.RAST.CDS.2310, bin71_SPAdes_re-assembly_contigs.fa_assembly.RAST.CDS.2310_mRNA, bin71_SPAdes_re-assembly_contigs.fa_assembly.RAST.CDS.1522_mRNA, bin71_SPAdes_re-assembly_contigs.fa_assembly.RAST.CDS.1522, bin71_SPAdes_re-assembly_contigs.fa_assembly.RAST.CDS.1519, bin71_SPAdes_re-assembly_contigs.fa_assembly.RAST.CDS.1519_mRNA, bin71_SPAdes_re-assembly_contigs.fa_assembly.RAST.CDS.1520, bin71_SPAdes_re-assembly_contigs.fa_assembly.RAST.CDS.1520_mRNA